Organism: Haemophilus parainfluenzae T3T1
Category: Metabolite Pathway / Metabolic
Propagated by homology from SMP0000975

Description:
The biosynthesis of a enterobacterial common antigen can begin with a di-trans,octa-cis-undecaprenyl phosphate interacts with a Uridine diphosphate-N-acetylglucosamine through undecaprenyl-phosphate α-N-acetylglucosaminyl transferase resulting in a N-acetyl-α-D-glucosaminyl-diphospho-ditrans,octacis-undecaprenol and a Uridine 5'-monophosphate. The N-acetyl-α-D-glucosaminyl-diphospho-ditrans,octacis-undecaprenol then reacts with an UDP-ManNAcA from the Amino sugar and nucleotide sugar metabolism pathway. This reaction is metabolized by a UDP-N-acetyl-D-mannosaminuronic acid transferase resulting in a uridine 5' diphosphate, a hydrogen ion and a Undecaprenyl N-acetyl-glucosaminyl-N-acetyl-mannosaminuronate-4-acetamido-4,6-dideoxy-D-galactose pyrophosphate. Glucose 1 phosphate can be metabolize by interacting with a hydrogen ion and a thymidine 5-triphosphate by either reacting with a dTDP-glucose pyrophosphorylase or a dTDP-glucose pyrophosphorylase 2 resulting in the release of a pyrophosphate and a dTDP-D-glucose. The latter compound is then dehydrated through an dTDP-glucose 4,6-dehydratase 2 resulting in water and dTDP-4-dehydro-6-deoxy-D-glucose. The latter compound interacts with L-glutamic acid through a dTDP-4-dehydro-6-deoxy-D-glucose transaminase resulting in the release of oxoglutaric acid and dTDP-thomosamine. The latter compound interacts with acetyl-coa through a dTDP-fucosamine acetyltransferase resulting in a Coenzyme A, a hydrogen Ion and a TDP-Fuc4NAc. Undecaprenyl N-acetyl-glucosaminyl-N-acetyl-mannosaminuronate-4-acetamido-4,6-dideoxy-D-galactose pyrophosphate then interacts with a TDP--Fuc4NAc through a 4-acetamido-4,6-dideoxy-D-galactose transferase resulting in a hydrogen ion, a dTDP and a Undecaprenyl N-acetyl-glucosaminyl-N-acetyl-mannosaminuronate-4-acetamido-4,6-dideoxy-D-galactose pyrophosphate. This compound is then transported through a protein wzxE into the periplasmic space so that it can be incorporated into the outer membrane.

Pathway: Secondary Metabolites: Enterobacterial Common Antigen Biosynthesis (SMP0444097)